Pyruvate metabolism in Vagococcus fluvialis bH819
Subsystem of EMBL GEMs Vagococcus fluvialis bH819, a genome-scale metabolic model of Vagococcus fluvialis bH819. It holds 8 reactions and 16 genes.
The model file names no subsystems; reactions are grouped by the subsystem or pathway that their identifiers have in BiGG, VMH, KEGG or MetaCyc, so a group may be only a fragment of its pathway.

reaction | equation | compartment | EC | gene rule | PMID
ACKr: Acetate kinase | Acetate + ATP ⇌ Acetyl phosphate + ADP | cytosol | 2.7.2.15 | WP_086951170.1 or WP_086952083.1 | -
PTAr: Phosphotransacetylase | Acetyl-CoA + Phosphate ⇌ Acetyl phosphate + Coenzyme A | cytosol | 2.3.1.8 | WP_086950686.1 or WP_086951340.1 | -
ALCD2x: Alcohol dehydrogenase (ethanol) | Ethanol + Nicotinamide adenine dinucleotide ⇌ Acetaldehyde + H+ + Nicotinamide adenine dinucleotide - reduced | cytosol | 1.1.1.71 | WP_086950675.1 or WP_086951145.1 or WP_086951827.1 | -
ACALD: Acetaldehyde dehydrogenase (acetylating) | Acetaldehyde + Coenzyme A + Nicotinamide adenine dinucleotide ⇌ Acetyl-CoA + H+ + Nicotinamide adenine dinucleotide - reduced | cytosol | 1.2.1.10 | WP_086951189.1 or WP_086951834.1 or (WP_086952211.1 and WP_086952426.1) | -
ALR3: Aldose reductase (acetol) | Acetol + H+ + Nicotinamide adenine dinucleotide phosphate - reduced → (S)-Propane-1,2-diol + Nicotinamide adenine dinucleotide phosphate | cytosol | - | WP_086952081.1 | -
LALDO: D-Lactaldehyde NAD+ oxidoreductase (glutathione-formylating) | Reduced glutathione + D-Lactaldehyde + Nicotinamide adenine dinucleotide ⇌ H+ + (R)-S-Lactoylglutathione + Nicotinamide adenine dinucleotide - reduced | cytosol | - | - | -
LDH_D: D-lactate dehydrogenase | D-Lactate + Nicotinamide adenine dinucleotide ⇌ H+ + Nicotinamide adenine dinucleotide - reduced + Pyruvate | cytosol | 1.1.1.28 | WP_086950746.1 or WP_086951610.1 | -
PFL: Pyruvate formate lyase | Coenzyme A + Pyruvate → Acetyl-CoA + Formate | cytosol | 2.3.1.54 | WP_086951482.1 or (WP_086951481.1 and WP_086951482.1) | -

Genes: WP_086951189.1, WP_086951834.1, WP_086952211.1, WP_086952426.1, WP_086951170.1, WP_086952083.1, WP_086950675.1, WP_086951145.1, WP_086951827.1, WP_086952081.1, WP_086950746.1, WP_086951610.1, WP_086951482.1, WP_086951481.1, WP_086950686.1, WP_086951340.1